ATP-driven transport in an organism or community that the file does not name
Subsystem of ML_bin_5_pep (JianfengLiu1/Biohydrogen_GEMs_iMeta), a genome-scale metabolic model of an organism or community that the file does not name. It holds 11 reactions and 3 genes.
The model file names no subsystems; reactions are grouped by the subsystem or pathway that their identifiers have in BiGG, VMH, KEGG or MetaCyc, so a group may be only a fragment of its pathway.

1. L-arginine transport via ABC system, EC 3.6.3.21
   L-Arginine [extracellular space] + ATP [cytosol] + H2O [cytosol] -> ADP [cytosol] + L-Arginine [cytosol] + H+ [cytosol] + Phosphate [cytosol]
   Genes: ML_bin_5_GM000482 or ML_bin_5_GM000483

2. L-asparagine transport via ABC system
   L-Asparagine [extracellular space] + ATP [cytosol] + H2O [cytosol] -> ADP [cytosol] + L-Asparagine [cytosol] + H+ [cytosol] + Phosphate [cytosol]
   Genes: ML_bin_5_GM000482 or ML_bin_5_GM000483

3. Glycine transport via ABC system
   ATP [cytosol] + Glycine [extracellular space] + H2O [cytosol] -> ADP [cytosol] + Glycine [cytosol] + H+ [cytosol] + Phosphate [cytosol]
   Genes: ML_bin_5_GM000482 or ML_bin_5_GM000483

4. L-lysine transport via ABC system, EC 3.6.3.21
   ATP [cytosol] + H2O [cytosol] + L-Lysine [extracellular space] -> ADP [cytosol] + H+ [cytosol] + L-Lysine [cytosol] + Phosphate [cytosol]
   Genes: ML_bin_5_GM000482 or ML_bin_5_GM000483

5. NAabc
   ATP [cytosol] + H2O [cytosol] + Sodium [extracellular space] -> ADP [cytosol] + H+ [cytosol] + Sodium [cytosol] + Phosphate [cytosol]
   Genes: ML_bin_5_GM001102

6. PHEabc
   ATP [cytosol] + H2O [cytosol] + L-Phenylalanine [extracellular space] -> ADP [cytosol] + H+ [cytosol] + L-Phenylalanine [cytosol] + Phosphate [cytosol]
   Genes: ML_bin_5_GM000482 or ML_bin_5_GM000483

7. Raffinose transport via ABC system (import)
   ATP [cytosol] + H2O [cytosol] + Raffinose [extracellular space] -> ADP [cytosol] + H+ [cytosol] + Phosphate [cytosol] + Raffinose [cytosol]

8. L-serine transport via ABC system
   ATP [cytosol] + H2O [cytosol] + L-Serine [extracellular space] -> ADP [cytosol] + H+ [cytosol] + Phosphate [cytosol] + L-Serine [cytosol]
   Genes: ML_bin_5_GM000482 or ML_bin_5_GM000483

9. L-threonine transport via ABC system
   ATP [cytosol] + H2O [cytosol] + L-Threonine [extracellular space] -> ADP [cytosol] + H+ [cytosol] + Phosphate [cytosol] + L-Threonine [cytosol]
   Genes: ML_bin_5_GM000482 or ML_bin_5_GM000483

10. TRPabc
   ATP [cytosol] + H2O [cytosol] + L-Tryptophan [extracellular space] -> ADP [cytosol] + H+ [cytosol] + Phosphate [cytosol] + L-Tryptophan [cytosol]
   Genes: ML_bin_5_GM000482 or ML_bin_5_GM000483

11. TYRabc
   ATP [cytosol] + H2O [cytosol] + L-Tyrosine [extracellular space] -> ADP [cytosol] + H+ [cytosol] + Phosphate [cytosol] + L-Tyrosine [cytosol]
   Genes: ML_bin_5_GM000482 or ML_bin_5_GM000483

Genes: ML_bin_5_GM000482, ML_bin_5_GM000483, ML_bin_5_GM001102